EMBL GEMs Ruminococcus bromii YE282, a genome-scale metabolic model of Ruminococcus bromii YE282: subsystems with one or two reactions
The model file names no subsystems; reactions are grouped by the subsystem or pathway that their identifiers have in BiGG, VMH, KEGG or MetaCyc, so a group may be only a fragment of its pathway.

- 1,4-alpha-D-glucan [extracellular space] -> 1,4-alpha-D-glucan [periplasm]. 1,4-alpha-D-glucan transport via diffusion (extracellular to periplasm) irreversible (EC 2.4.1.161), no gene assigned.
- Tetradecenoate (n-C14:1) [extracellular space] -> Tetradecenoate (n-C14:1) [periplasm]. Tetradecenoate transport via facilitated irreversible diffusion (extracellular to periplasm), no gene assigned.
Subsystem: Transport, Outer Membrane

- ATP + CoA + Propionate (n-C3:0) -> AMP + Propanoyl-CoA + Diphosphate in the cytosol. Acetyl-CoA synthase (propionate) (EC 6.2.1.17), encoded by WP_092976530.1.
- ATP + Bicarbonate + Propanoyl-CoA -> ADP + H+ + (S)-Methylmalonyl-CoA + Phosphate in the cytosol. Propionyl-CoA carboxylase (EC 6.4.1.3), encoded by WP_092978891.1 or (WP_092978891.1 and WP_092978893.1).
Subsystem: Propanoate metabolism

- ATP + Deoxycytidine -> ADP + DCMP + H+ in the cytosol. Deoxycytidine kinase (EC 2.7.1.145, 2.7.1.213, 2.7.1.74), no gene assigned.
- ATP + 2-(Formamido)-N1-(5-phospho-D-ribosyl)acetamidine -> ADP + 5-amino-1-(5-phospho-D-ribosyl)imidazole + H+ + Phosphate in the cytosol. Phosphoribosylaminoimidazole synthetase (EC 6.3.3.1), encoded by WP_092977630.1.
Subsystem: Nucleotides and nucleic acids

- DAMP + DATP <-> 2 DADP in the cytosol. Adenylate kinase (d form), encoded by WP_092978938.1.
Subsystem: Nucleotides

- 5-amino-1-(5-phospho-D-ribosyl)imidazole + CO2 <-> 5-amino-1-(5-phospho-D-ribosyl)imidazole-4-carboxylate + H+ in the cytosol. Phosphoribosylaminoimidazole carboxylase (EC 4.1.1.21), encoded by WP_092977634.1.
Subsystem: IMP Biosynthesis

- Chorismate + Ammonium -> Anthranilate + H+ + H2O + Pyruvate in the cytosol. Anthranilate synthase 2 (EC 4.1.3.27), encoded by WP_092976840.1 and WP_092977000.1.
Subsystem: Phenylalanine, tyrosine and tryptophan biosynthesis

- ATP + CoA + 4 H+ + Benzoate -> AMP + Diphosphate + Benzoyl-CoA in the cytosol. Benzoate CoA ligase (EC 6.2.1.25), no gene assigned.
- CoA + 4 H+ + O-Succinylbenzoyl-CoA <-> Succinyl-CoA + Benzoyl-CoA in the cytosol. Benzoylsuccinyl-CoA thiolase, no gene assigned.
Subsystem: Aromatic Compound degradation

- Betaine aldehyde + H2O + NAD+ -> Glycine betaine + 2 H+ + NADH in the cytosol. Betaine-aldehyde dehydrogenase (EC 1.2.1.8), no gene assigned.
Subsystem: Glycine, serine and threonine metabolism

- ATP [cytosol] + H2O [cytosol] + Calcium [extracellular space] -> ADP [cytosol] + Calcium [cytosol] + H+ [cytosol] + Phosphate [cytosol]. Calcium transport via ABC system (EC 3.6.3.8), encoded by WP_092977345.1.
- H+ + NADPH + Oxidized thioredoxin -> NADP+ + Reduced thioredoxin in the cytosol. Thioredoxin reductase (NADPH) (EC 1.8.1.9), encoded by WP_092976854.1 or WP_092976857.1 or WP_092978436.1.
Subsystem: Oxidative Phosphorylation

- Choline + NAD+ -> Betaine aldehyde + H+ + NADH in the cytosol. Choline dehydrogenase (EC 1.1.1.1), encoded by WP_092978305.1.
Subsystem: Other Amino Acid Metabolism

- DCMP + H+ + H2O <-> DUMP + Ammonium in the cytosol. DCMP deaminase (EC 3.5.4.12), encoded by WP_092978299.1.
- ITP + Uridine -> H+ + IDP + UMP in the cytosol. Uridine kinase (ITP:Uridine) (EC 2.7.1.48), no gene assigned.
Subsystem: Pyrimidine metabolism

- Dihydroneopterin -> Glycolaldehyde + 2 Amino 4 hydroxy 6 hydroxymethyl 7 8 dihydropteridine in the cytosol. Dihydroneopterin aldolase, no gene assigned.
- 4-Aminobenzoate + 2 Amino 4 hydroxy 6 hydroxymethyl 7 8 dihydropteridine -> Dihydropteroate + H2O in the cytosol. Dihydropteroate synthase, no gene assigned.
Subsystem: Folate biosynthesis

- Farnesyl diphosphate + 7 Isopentenyl diphosphate -> 7 Diphosphate + All trans Decaprenyl diphosphate in the cytosol. Decaprenyl synthase (EC 2.5.1.91), no gene assigned.
- Isopentenyl diphosphate + All trans Decaprenyl diphosphate -> Diphosphate + Undecaprenyl diphosphate in the cytosol. Undecaprenyl-diphosphate synthase, encoded by WP_092978339.1.
Subsystem: Polyprenyl Metabolism

- ATP + CoA + Hexadecanoate (n-C16:0) -> AMP + Palmitoyl-CoA (n-C16:0CoA) + Diphosphate in the cytosol. Fatty acid  CoA ligase  hexadecanoate (EC 6.2.1.3), encoded by WP_092978351.1.
Subsystem: Fatty acid activation

- 3 H+ + Malonyl-[acyl-carrier protein] + 2 NADPH + Octadecanoyl-ACP (n-C18:0ACP) -> Acyl carrier protein + CO2 + H2O + 2 NADP+ + Eicosanoyl-ACP (n-C20:0) in the cytosol. Fatty acid biosynthesis (n-C20:0), no gene assigned.
Subsystem: Fatty acid synthesis

- D-Fructose 1-phosphate <-> Dihydroxyacetone phosphate + D-Glyceraldehyde in the cytosol. D Fructose 1 phosphate D glyceraldehyde 3 phosphate lyase (EC 4.1.2.13), encoded by WP_092978999.1.
- NAD+ + D-Sorbitol -> D-Fructose + H+ + NADH in the cytosol. D sorbitol dehydrogenase  D fructose producing (EC 1.1.1.15), encoded by WP_092974698.1.
Subsystem: Fructose and mannose metabolism

- Glyoxylate + H2O + NAD+ -> 2 H+ + NADH + Oxalate in the cytosol. Glyoxylate oxidase, no gene assigned.
Subsystem: Glyoxylate and dicarboxylate metabolism

- 1124 H2O + Glycogen (n=1500 repeat units) (glc alpha 1,4/6 glc) -> 750 D-Glucose + 375 Maltose in the extracellular space. Glycogen hydrolysis by samylases, encoded by WP_092977304.1.
Subsystem: Glycogen Metabolism

- (R)-S-Lactoylglutathione <-> Reduced glutathione + Methylglyoxal in the cytosol. Glyoxalase I; Ni-dependent (EC 4.4.1.5), no gene assigned.
Subsystem: Calvin cycle/Pentose phosphate pathway

- 3-hydroxycinnamic acid [extracellular space] + H+ [extracellular space] <-> 3-hydroxycinnamic acid [cytosol] + H+ [cytosol]. 3-hydroxycinnamic acid transport via proton symport, reversible, no gene assigned.
Subsystem: Putative Transporters

- CO2 + H2O <-> H+ + Bicarbonate in the cytosol. HCO3 equilibration reaction (EC 4.2.1.1), spontaneous (no gene).
Subsystem: Butanoate metabolism

- Hydroxymethylglutaryl CoA -> Acetoacetate + Acetyl-CoA in the cytosol. Hydroxymethylglutaryl-CoA lyase (EC 4.1.3.4), no gene assigned.
Subsystem: Terpenoid backbone biosynthesis

- H2O + Maltose -> 2 D-Glucose in the cytosol. Alpha glucosidase (EC 3.2.1.20), encoded by WP_092975148.1 or WP_092975182.1.
Subsystem: Starch and sucrose metabolism

- 2-C-methyl-D-erythritol 2,4-cyclodiphosphate + H+ + Ferredoxin (reduced form 4:2) -> 1-hydroxy-2-methyl-2-(E)-butenyl 4-diphosphate + H2O + Ferredoxin (oxidized form 4:2) in the cytosol. 2C-methyl-D-erythritol 2,4 cyclodiphosphate dehydratase, encoded by WP_092978334.1.
- D-4'-Phosphopantothenate + CTP + L-Cysteine -> N-((R)-4-Phosphopantothenoyl)-L-cysteine + CDP + H+ + Phosphate in the cytosol. Phosphopantothenate-cysteine ligase (EC 6.3.2.5), encoded by WP_092977831.1.
Subsystem: Vitamins and Cofactor Biosynthesis

- ATP + Deamino-NAD+ + L-Glutamine + H2O -> AMP + L-Glutamate + H+ + NAD+ + Diphosphate in the cytosol. Nicotinate-mononucleotide adenylyltransferase (EC 6.3.5.1), encoded by WP_092977570.1.
- Phosphate + N Ribosylnicotinamide C11H15N2O5 <-> H+ + Nicotinamide + Alpha-D-Ribose 1-phosphate in the cytosol. Purine nucleoside phosphorylase (EC 2.4.2.1), encoded by WP_092979172.1.
Subsystem: NAD Metabolism

- H+ + Nicotinate + 5-Phospho-alpha-D-ribose 1-diphosphate -> Nicotinate D-ribonucleotide + Diphosphate in the cytosol. NAPRTase (EC 2.4.2.11), encoded by WP_092977314.1.
Subsystem: Nicotinate and nicotinamide metabolism

- ATP + H2O -> ADP + H+ + Phosphate in the cytosol. Nucleoside-triphosphatase (ATP) (EC 3.6.4.9), encoded by WP_092976467.1 or WP_092978589.1 or WP_092978849.1.
- ATP + H2O -> ADP + H+ + Phosphate in the cytosol. ATP maintenance requirement (EC 3.6.1.15, 3.6.1.3, 3.6.1.5), spontaneous (no gene).
Subsystem: Biomass and maintenance functions

- Nitrate + Reduced thioredoxin -> H2O + Nitrite + Oxidized thioredoxin in the cytosol. NTRARz, encoded by WP_092978434.1.
Subsystem: Nitrite metabolism

- H+ + Oxalate -> CO2 + Formate in the cytosol. Oxalate decarboxylase (EC 4.1.1.2), encoded by WP_092975711.1.
Subsystem: Photorespiration/Glyoxylate Degredation

- ATP + Bicarbonate + Pyruvate -> ADP + H+ + Oxaloacetate + Phosphate in the cytosol. Pyruvate carboxylase (EC 6.4.1.1), encoded by WP_092978893.1.
Subsystem: TCA cycle

- ATP + Phosphate + Pyruvate -> AMP + H+ + Phosphoenolpyruvate + Diphosphate in the cytosol. Pyruvate,phosphate dikinase. (EC 2.7.9.1), encoded by WP_092974997.1.
Subsystem: Central Metabolism

- ATP + Diphosphate -> ADP + Inorganic triphosphate in the cytosol. Polyphosphate kinase, encoded by WP_092973909.1.
- ATP + Phosphate -> ADP + Diphosphate in the cytosol. Polyphosphate kinase, encoded by WP_092973909.1.
Subsystem: Respiration

- H+ [extracellular space] + D-Sorbitol [extracellular space] -> H+ [cytosol] + D-Sorbitol [cytosol]. D sorbitol transport in via proton symport, no gene assigned.
Subsystem: Secondary transporters

- H+ + NADPH + Succinyl-CoA <-> CoA + NADP+ + Succinic semialdehyde in the cytosol. Succinyl-coA reductase (NADPH) (EC 1.2.1.76), no gene assigned.
Subsystem: Oxidoreduction of electron transfer metabolites

- Succinate [cytosol] + Fumarate [extracellular space] <-> Fumarate [cytosol] + Succinate [extracellular space]. Succinate:fumarate antiporter, no gene assigned.
Subsystem: FUM transport

- ATP [cytosol] + H2O [cytosol] + Sucrose [extracellular space] -> ADP [cytosol] + H+ [cytosol] + Phosphate [cytosol] + Sucrose [cytosol]. Sucrose transport in via ABC transport, no gene assigned.
Subsystem: SUC transport

- DTDP-L-rhamnose + NADP+ <-> DTDP-4-dehydro-6-deoxy-L-mannose + H+ + NADPH in the cytosol. DTDP-4-dehydrorhamnose reductase (EC 1.1.1.133), encoded by WP_092976186.1.
Subsystem: Lipopolysaccharide biosynthesis

- Hydrogen peroxide + Reduced thioredoxin -> 2 H2O + Oxidized thioredoxin in the cytosol. Hydrogen peroxide reductase (thioredoxin) (EC 1.11.1.16), encoded by WP_092976854.1 and WP_092978434.1.
Subsystem: Cofactor and Prosthetic Group Metabolism

- L-Allo-threonine -> Acetaldehyde + Glycine in the cytosol. L-allo-Threonine Aldolase (EC 4.1.2.5), encoded by WP_092977729.1.
- L-Threonine -> Acetaldehyde + Glycine in the cytosol. Threonine aldolase (EC 4.1.2.5), encoded by WP_092977729.1.
Subsystem: Glycine, serine, alanine, and threonine metabolism

- 2-Oxoglutarate + L-Tryptophan <-> L-Glutamate + Indolepyruvate in the cytosol. Tryptophan transaminase (EC 2.6.1.27), encoded by WP_092975161.1 or WP_092977576.1.
Subsystem: Tryptophan metabolism